Degradation of aromatic compounds - Glycine max (soybean)
KEGG pathway gmx01220
Organism: Glycine max (soybean) (Eukaryotes > Plants > Eudicots > Pea family)
Projected from a reference pathway through KEGG orthologs, so not all of it need apply to this organism.
Class: Pathway map

Microorganisms are known to be capable of degrading diverse chemical substances including man-made chemicals in the environment that are mostly aromatic compounds. This diagram illustrates combination patterns of reaction modules for biodegradation of aromatic compounds, consisting of three main types of ring dihydroxylation modules, followed by meta- or ortho-cleavage modules, together with an optional preprocessing module for converting methyl group to carboxyl group on the aromatic ring.

## Reactions
- trans-Cinnamate => 4-Coumarate. trans-Cinnamate + [Reduced NADPH---hemoprotein reductase] + Oxygen <=> 4-Coumarate + [Oxidized NADPH---hemoprotein reductase] + H2O (R02253, EC 1.14.14.91). Catalysed by trans-cinnamate 4-monooxygenase: C4H (100499623), C4H1 (100812188), 100818985.
- 6-Hydroxyhexanoic acid => Adipate semialdehyde. 6-Hydroxyhexanoic acid + NADP+ <=> Adipate semialdehyde + NADPH + H+ (R05231, EC 1.1.1.2). Catalysed by alcohol dehydrogenase (NADP+): 100781137, 100781684, 100784139, 100788951, 100789478, 100792657, 100801791, 100802323, 100809492, 100816064, 121174670.
- 1-Hydroxymethylnaphthalene => 1-Naphthaldehyde. 1-Hydroxymethylnaphthalene + NAD+ <=> 1-Naphthaldehyde + NADH + H+ (R06917, EC 1.1.1.1). Catalysed by S-(hydroxymethyl)glutathione dehydrogenase / alcohol dehydrogenase: 100499743, 100500200, 100500201, 100788053, 100788587, 100793008, 100798341, 100801886, 100806887, 100816775, 100817521.
- (2-Naphthyl)methanol => 2-Naphthaldehyde. (2-Naphthyl)methanol + NAD+ <=> 2-Naphthaldehyde + NADH + H+ (R06927, EC 1.1.1.1). Catalysed by S-(hydroxymethyl)glutathione dehydrogenase / alcohol dehydrogenase: 100499743, 100500200, 100500201, 100788053, 100788587, 100793008, 100798341, 100801886, 100806887, 100816775, 100817521.
- Cinnamoyl-CoA => p-Coumaroyl-CoA. Cinnamoyl-CoA + [Reduced NADPH---hemoprotein reductase] + Oxygen <=> p-Coumaroyl-CoA + [Oxidized NADPH---hemoprotein reductase] + H2O (R08815, EC 1.14.14.91). Catalysed by trans-cinnamate 4-monooxygenase: C4H, C4H1, 100818985.
